One subsystem of Path2Models BMID000000142565, a genome-scale metabolic model of Stanieria cyanosphaera (strain ATCC 29371 / PCC 7437): 3 reactions and 4 genes.
The model assigns no subsystems; reactions are grouped by the KEGG pathway of their KEGG reaction, so a group may be only a fragment of its pathway. Arrows are two-way because the pipeline did not curate directions.

1. Chloroacetic acid halidohydrolase, EC 3.8.1.10, 3.8.1.2, 3.8.1.3, 3.8.1.9
   H(+) + glycolate + Cl(-) ⇌ chloroacetate + H2O  (intracellular)
   Genes: Sta7437_1539
   KEGG R05287

2. trans-3-Chloro-2-propene-1-ol:NAD+ oxidoreductase, EC 1.1.1.1
   H(+) + NADH(2-) + trans-3-Chloroallyl aldehyde ⇌ 3-chloroprop-2-en-1-ol + NAD(+)  (intracellular)
   Genes: Sta7437_3319 or Sta7437_3502 or Sta7437_3535
   KEGG R05233

3. cis-3-chloro-2-propene-1-ol:NAD+ oxidoreductase, EC 1.1.1.1
   H(+) + NADH(2-) + cis-3-Chloroallyl aldehyde ⇌ cis-3-chloroprop-2-en-1-ol + NAD(+)  (intracellular)
   Genes: Sta7437_3319 or Sta7437_3502 or Sta7437_3535
   KEGG R05234

Subsystem: Chloroalkane and chloroalkene degradation